AGORA2 Enterococcus faecium UAA407, a genome-scale metabolic model of Enterococcus faecium UAA407: subsystems with one or two reactions

Benzoate degradation
1. 4-oxalocrotonate tautomerase (2HMCOXT), EC 5.3.2.6
   2-Hydroxymuconate <=> 4-Oxalocrotonate  (cytosol)
   Genes: UIS_RS13100
2. 4-carboxymuconolactone decarboxylase (CMLDC), EC 4.1.1.44
   2-Carboxy-2,5-dihydro-5-oxofuran-2-acetate + H+ => 5-Oxo-4,5-dihydrofuran-2-acetate + CO2  (cytosol)
   Genes: UIS_RS13430

Butanoate metabolism
1. acetolactate decarboxylase (ACLDC), EC 4.1.1.5
   (S)-2-Acetolactate + H+ => (R)-Acetoin + CO2  (cytosol)
   Genes: UIS_RS13320
2. acetoin dehydrogenase complex (ACTNDH), EC 2.3.1.190
   (R)-Acetoin + CoA + NAD+ <=> Acetaldehyde + Acetyl-CoA + H+ + NADH  (cytosol)

Fatty acid oxidation
1. Acetyl Coenzyme A Acp Transacylase (ACOATA), EC 2.3.1.38
   acyl carrier protein + Acetyl-CoA <=> Acetyl-ACP + CoA  (cytosol)
   Genes: UIS_RS13010 and UIS_RS12990
2. Malonyl Coenzyme A-Acp Transacylase (MCOATA), EC 2.3.1.85
   acyl carrier protein + Malonyl-CoA <=> CoA + Malonyl-[acyl-carrier protein]  (cytosol)
   Genes: UIS_RS13000

Phosphonate and phosphinate metabolism
1. 2 aminoethylphosphonate pyruvate transaminase (AEPPT), EC 2.6.1.37
   (2-Aminoethyl)phosphonate + Pyruvate => L-alanine + Phosphonoacetaldehyde  (cytosol)
   Genes: UIS_RS18835

Ascorbate and aldarate metabolism
1. L-ascorbate 6-phosphate lactonase (ASCBPL), EC 3.1.1.-
   L-ascorbate-6-phosphate + H2O => 3-keto-L-gulonate-6-phosphate + H+  (cytosol)
   Genes: UIS_RS17170

Biotin metabolism
1. biotin-carboxyl-carrier-protein:carbon-dioxide ligase (ADP-forming) (BTNCLi)
   Holocarboxylase (biotin covalent bound to Lys residue of apoC) + ATP + Bicarbonate => ADP + Carboxybiotin-carboxyl-carrier protein + H+ + phosphate  (cytosol)
   Genes: UIS_RS07295 and unknown gene and UIS_RS13025 and UIS_RS13015

Heme synthesis
1. Coproporphyrinogen Oxidase (O2 Required) (CPPPGO), EC 1.3.3.3
   Coproporphyrinogen III + 2 H+ + O2 => 2 CO2 + 2 H2O + Protoporphyrinogen IX  (cytosol)
   Genes: UIS_RS13870

Nucleotide sugar metabolism
1. Glucose-1-Phosphate Thymidylyltransferase (G1PTT), EC 2.7.7.24
   dTTP + D-Glucose 1-phosphate + H+ => dTDP-glucose(2-) + Diphosphate  (cytosol)
   Genes: UIS_RS12710
2. DTDPglucose 4, 6-Dehydratase (TDPGDH), EC 4.2.1.46
   dTDP-glucose(2-) => dTDP-4-dehydro-6-deoxy-alpha-D-glucose(2-) + H2O  (cytosol)
   Genes: UIS_RS12720

Urea cycle
1. L-Glutamate 5-Semialdehyde Dehydratase (Spontaneous) (G5SADs)
   L-Glutamate 5-semialdehyde => 1-Pyrroline-5-carboxylate + H2O + H+  (cytosol)
2. ornithine carbamoyltransferase (OCBT), EC 2.1.3.3
   Carbamoyl phosphate + Ornithine <=> L-citrulline + H+ + phosphate  (cytosol)
   Genes: 1158636.3.1611_21.peg

Heparan sulfate degradation
1. B-galactosidase (Lactulose) (GALASE_LACTL)
   H2O + Lactulose => D-Fructose + D-Galactose  (cytosol)
   Genes: 1158636.3.1736_13.peg or 1158636.3.1737_14.peg

tRNA Charging
1. Glutamyl-tRNA synthetase (GLUTRS), EC 6.1.1.17
   ATP + L-glutamate + tRNA (Glu) => AMP + L-Glutamyl-tRNA(Glu) + Diphosphate  (cytosol)
   Genes: UIS_RS06815

Miscellaneous
1. Carboxylic Acid Dissociation (H2CO3D), EC 4.2.1.1
   CO2 + H2O <=> H+ + Bicarbonate  (cytosol)

Histidine metabolism
1. histidinol-phosphatase (HISTP), EC 3.1.3.15
   H2O + L-Histidinol phosphate => L-Histidinol + phosphate  (cytosol)
   Genes: 1158636.3.1620_11.peg or 1158636.3.2502_11.peg

Selenoamino acid metabolism
1. Cystathionine Gamma-Lyase (HMR_7137), EC 4.4.1.1
   H2O + selenomethionine <=> 2-Oxobutanoate + Methaneselenol + Ammonium  (cytosol)
   Genes: 1158636.3.1189.peg

Biosynthesis of siderophore group nonribosomal peptides
1. isochorismatase (ICHORT), EC 3.3.2.1
   H2O + Isochorismate => 2,3-Dihydro-2,3-dihydroxybenzoate + Pyruvate  (cytosol)
   Genes: UIS_RS11735 or UIS_RS14895 or UIS_RS05735

Oxidative phosphorylation
1. Inorganic Diphosphatase (PPA), EC 3.6.1.1
   H2O + Diphosphate => H+ + 2 phosphate  (cytosol)
   Genes: UIS_RS16590

Lipoate metabolism
1. RE1944 (RE1944C), EC 2.3.1.65
   ATP + Lipoate <=> lipoyl-AMP(1-) + Diphosphate  (cytosol)
   Genes: UIS_RS12355

ROS detoxification
1. Superoxide Dismutase (SPODM), EC 1.15.1.1
   2 H+ + 2 superoxide => Hydrogen peroxide + O2  (cytosol)
   Genes: UIS_RS12870
2. hydrogen peroxide reductase (thioredoxin) (THIORDXi), EC 1.11.1.7
   Hydrogen peroxide + Reduced thioredoxin => 2 H2O + Oxidized thioredoxin  (cytosol)
   Genes: UIS_RS09830

Lipopolysaccharide biosynthesis
1. dTDP-4-dehydrorhamnose reductase, reversible (TDPDRRr), EC 1.1.1.133
   dTDP-4-dehydro-6-deoxy-L-mannose(2-) + H+ + NADPH <=> dTDP-L-rhamnose + NADP+  (cytosol)
   Genes: UIS_RS12725

Others
1. Peptide-methionine thioredoxin-disulfide S-oxidoreductase (TRDOXOX)
   H2O + Peptide-L-methionine + Oxidized thioredoxin <=> Peptide-L-methionine (R)-S-oxide + Reduced thioredoxin  (cytosol)
   Genes: UIS_RS04555

Sulfur metabolism
1. Thioredoxin reductase (EC 1.8.1.9) (TRDRr)
   H+ + NADPH + Oxidized thioredoxin <=> NADP+ + Reduced thioredoxin  (cytosol)
   Genes: UIS_RS10365 or UIS_RS11470

Unassigned
1. ATP:(R)-Glycerate 3-Phosphotransferase Ec:2.7.1.31 (r0339)
   ATP + D-glycerate => 3-Phospho-D-glycerate + ADP + H+  (cytosol)
   Genes: UIS_RS14240 or UIS_RS07220